One subsystem of CAG-269_sp944387495 (ParkinsonLab/Chicken_microbiome), a genome-scale metabolic model of an organism or community that the file does not name: 4 reactions and 1 gene.

1. 3alpha-Hydroxy-5beta-cholanate:NAD+ oxidoreductase, EC 1.1.1.52
   NAD + Lithocholate <=> H+ + NADH + 3-Oxo-5beta-cholanate  (cytosol)
   Genes: k141_305_1397_6
   KEGG R04139; MetaNetX MNXR108682

2. 3,7,12-trioxo-5beta-cholanate dehydrogenase, EC 1.1.1.52
   NAD + Cholate <=> H+ + NADH + (5beta,7alpha,12alpha)-7,12-dihydroxy-3-oxocholan-24-oate  (cytosol)
   Genes: k141_305_1397_6

3. 3alpha-hydroxycholanate dehydrogenase (NAD+) utilizing DCA, EC 1.1.1.52
   NAD + Deoxycholate <=> H+ + NADH + (5beta,12alpha)-12-hydroxy-3-oxocholan-24-oate  (cytosol)
   Genes: k141_305_1397_6

4. 3-alpha hydroxysteroid dehydrogenase, NAD+ dependent, EC 1.1.1.52
   NAD [cytosol] + Cholate [extracellular space] <=> H+ [cytosol] + NADH [cytosol] + (5beta,7alpha,12alpha)-7,12-dihydroxy-3-oxocholan-24-oate [extracellular space]
   Genes: k141_305_1397_6

Subsystem: bile acid 7beta-dehydroxylation